Organism: Homo sapiens
Category: Metabolite Pathway / Metabolic

## Summary
A triglyceride (TG, triacylglycerol, TAG, or triacylglyceride) is an ester derived from glycerol and three fatty acids. Triglycerides are the main constituents of body fat in humans and other animals, as well as vegetable fat. They are also present in the blood to enable the bidirectional transference of adipose fat and blood glucose from the liver, and are a major component of human skin oils. (Wikipedia) De novo biosynthesis of triglycerides is also known as the phosphatidic acid pathway, and it is mainly associated with the liver and adipose tissue. All membrane-localized enzymes are coloured dark green in the image. First, dihydroxyacetone phosphate (or glycerone phosphate) from glycolysis is used by the cytosolic enzyme glycerol-3-phosphate dehydrogenase [NAD(+)] to synthesize sn-glycerol 3-phosphate. Second, the mitochondrial outer membrane enzyme glycerol-3-phosphate acyltransferase esterifies an acyl-group to the sn-1 position of sn-glycerol 3-phosphate to form 1-acyl-sn-glycerol 3-phosphate (lysophosphatidic acid or LPA). The next three steps are localized to the endoplasmic reticulum membrane. The enzyme 1-acyl-sn-glycerol-3-phosphate acyltransferase converts LPA into phosphatidic acid (1,2-diacyl-sn-glycerol 3-phosphate) by esterifying an acyl-group to the sn-2 position of the glycerol backbone. Next, magnesium-dependent phosphatidate phosphatase catalyzes the conversion of phosphatidic acid into diacylglycerol. Last, the enzyme diacylglycerol O-acyltransferase synthesizes triacylglycerol from diacylglycerol and a fatty acyl-CoA.

## Reactions
1. NADH + Dihydroxyacetone phosphate + Hydrogen Ion => NAD + Glycerol 3-phosphate; catalysed by Glycerol-3-phosphate dehydrogenase [NAD(+)], cytoplasmic (GPD1)
2. Palmitoleyl-CoA + Glycerol 3-phosphate => Coenzyme A + LPA(16:1(9Z)/0:0); catalysed by Glycerol-3-phosphate acyltransferase 1, mitochondrial (GPAM)
3. LPA(16:1(9Z)/0:0) + cis-Vaccenoyl-CoA => Coenzyme A + PA(16:1(9Z)/18:1(11Z)); catalysed by 1-acyl-sn-glycerol-3-phosphate acyltransferase alpha (AGPAT1)
4. PA(16:1(9Z)/18:1(11Z)) + Water => DG(16:1(9Z)/18:1(11Z)/0:0) + Phosphate; catalysed by Phosphatidate phosphatase LPIN1 (LPIN1)
5. Linoleoyl-CoA + DG(16:1(9Z)/18:1(11Z)/0:0) => Coenzyme A + TG(16:1(9Z)/18:1(11Z)/18:2(9Z,12Z)); catalysed by Diacylglycerol O-acyltransferase 1 (DGAT1)

## Linked pathways
Glycolysis via Dihydroxyacetone phosphate

## Proteins
Glycerol-3-phosphate acyltransferase 1, mitochondrial (GPAM, Q9HCL2); Glycerol-3-phosphate dehydrogenase [NAD(+)], cytoplasmic (GPD1, P21695); 1-acyl-sn-glycerol-3-phosphate acyltransferase alpha (AGPAT1, Q99943); Diacylglycerol O-acyltransferase 1 (DGAT1, O75907); Phosphatidate phosphatase LPIN1 (LPIN1, Q14693)

## Metabolites
Coenzyme A; DG(16:1(9Z)/18:1(11Z)/0:0); Dihydroxyacetone phosphate; Glycerol 3-phosphate; Hydrogen Ion; LPA(16:1(9Z)/0:0); Linoleoyl-CoA; NAD; NADH; PA(16:1(9Z)/18:1(11Z)); Palmitoleyl-CoA; Phosphate; TG(16:1(9Z)/18:1(11Z)/18:2(9Z,12Z)); Water; cis-Vaccenoyl-CoA

## References
PMID 18238778, PMID 21873652, PMID 16214399, PMID 8944226, PMID 24549054, PMID 7772607, PMID 14702039, PMID 17974005

Pathway: De Novo Triacylglycerol Biosynthesis TG(16:1(9Z)/18:1(11Z)/18:2(9Z,12Z)) (SMP0021340, PW022215)